One subsystem of AGORA2 Salmonella enterica subsp enterica serovar Montevideo str LQC 10, a genome-scale metabolic model of Salmonella enterica subsp enterica serovar Montevideo str LQC 10, version 2.01: 13 reactions and 21 genes.

1. S-Alkyl-L-cysteine S-oxide alkyl-sulfenate-lyase
   S-Alkyl-L-cysteine S-oxide <=> 2-aminoacrylic acid + Alkyl sulfenate  (cytosol)
   Genes: WP_000130276.1 or SEEM010_RS30340

2. Adenosine phosphosulfate reductase (Menaquinol), EC 1.8.4.8
   Menaquinol 8 + Phosphoadenosine phosphosulfate => 2 proton + Menaquinone 8 + adenosine 3,5-bismonophosphate(4-) + Sulfite  (cytosol)
   Genes: 749948.3.3466_12.peg

3. 3-Phosphoadenylylsulfate:triglucosyl-1-O-alkyl-2-O-acylglycerol 6-sulfotransferase
   alpha-D-Glucosyl-1,6-alpha-D-glucosyl-1,6-alpha-D-glucosyl-1,3-1-O- alkyl-2-O-acylglycerol + Phosphoadenosine phosphosulfate <=> 6-Sulfo-alpha-D-glucosyl-1,6-alpha-D-glucosyl-1,6-alpha-D-glucosyl- 1,3-1-O-alkyl-2-O-acylglycerol + proton + adenosine 3,5-bismonophosphate(4-)  (cytosol)
   Genes: WP_000460265.1 or WP_000899641.1

4. sulfite reductase (NADPH2), EC 1.8.1.2
   5 proton + 3 Nicotinamide adenine dinucleotide phosphate - reduced + Sulfite => 3 Water + Hydrogen sulfide + 3 Nicotinamide adenine dinucleotide phosphate  (cytosol)
   Genes: 749948.3.3467_14.peg or 749948.3.3468_15.peg

5. Thiosulfate thiol sulfurtransferase
   2 Reduced glutathione + thiosulfate(2-) <=> Oxidized glutathione + Hydrogen sulfide + Sulfite  (cytosol)
   Genes: WP_000143859.1
   MetaNetX MNXR84885

6. Thiosulfate Sulfurtransferase, EC 2.8.1.1
   hydrogen cyanide + thiosulfate(2-) <=> proton + Sulfite + thiocyanate  (cytosol)
   Genes: SEEM010_RS44110
   MetaNetX MNXR68599

7. thiol-containing-reductant:hydroperoxide oxidoreductase
   2 Aryl thiol + Hydroperoxide <=> Water + alcohol + Oxidized thiol-containing reductant (R-S-S-R)  (cytosol)
   Genes: WP_001068686.1 or WP_000152297.1

8. 2-mercaptoethanesulfonate,acetoacetate:NADP+ oxidoreductase
   Acetoacetate + Coenzyme M + Nicotinamide adenine dinucleotide phosphate <=> Carbon dioxide + Nicotinamide adenine dinucleotide phosphate - reduced + 2-(2-Oxopropylthio)ethanesulfonate  (cytosol)
   Genes: WP_000537405.1

9. S-Methyl-3-phospho-1-thio-D-glycerate phosphohydrolase
   Water + S-Methyl-3-phospho-1-thio-D-glycerate <=> proton + S-Methyl-1-thio-D-glycerate + hydrogenphosphate  (cytosol)
   Genes: WP_000359650.1 or SEEM010_RS43930

10. Sulfoacetaldehyde acetyltransferase, EC 2.3.3.15
   hydrogenphosphate + Sulfoacetaldehyde => Acetyl phosphate + proton + Sulfite  (cytosol)
   Genes: WP_001285878.1 or SEEM010_RS28035

11. Sulfate adenyltransferase, EC 2.7.7.4
   ATP + GTP + Water + sulfate => 5-adenylyl sulfate(2-) + GDP + hydrogenphosphate + Diphosphate  (cytosol)
   Genes: (SEEM010_RS39640 or WP_000436059.1) and SEEM010_RS39635
   MetaNetX MNXR69878

12. AMP,sulfite:thioredoxin-disulfide oxidoreductase(adenosine-5-phosphosulfate-forming), EC 1.8.4.10
   Water + Phosphoadenosine phosphosulfate + Reduced thioredoxin => AMP + 2 proton + hydrogenphosphate + Sulfite + Oxidized thioredoxin  (cytosol)
   Genes: unknown gene and SEEM010_RS39690
   MetaNetX MNXR81713

13. Thioredoxin reductase (EC 1.8.1.9)
   proton + Nicotinamide adenine dinucleotide phosphate - reduced + Oxidized thioredoxin <=> Nicotinamide adenine dinucleotide phosphate + Reduced thioredoxin  (cytosol)
   Genes: SEEM010_RS40070
   MetaNetX MNXR84310

Genes: WP_000130276.1, SEEM010_RS30340, 749948.3.3466_12.peg, WP_001068686.1, WP_000152297.1, WP_000537405.1, WP_000359650.1, SEEM010_RS43930, SEEM010_RS39690, WP_001285878.1, SEEM010_RS28035, SEEM010_RS39640, WP_000436059.1, SEEM010_RS39635, 749948.3.3467_14.peg, 749948.3.3468_15.peg, WP_000460265.1, WP_000899641.1, SEEM010_RS44110, SEEM010_RS40070, WP_000143859.1

Subsystem: Sulfur metabolism